One subsystem of AGORA2 Streptococcus agalactiae CCUG 47293, a genome-scale metabolic model of Streptococcus agalactiae CCUG 47293, version 2.01: 3 reactions and 1 gene.

- 3-Hydroxy-OPC4-CoA + NAD+ <=> 3-Oxo-OPC4-CoA + H+ + NADH in the cytosol. 3-Hydroxy-OPC4-CoA :NAD+ Oxidoreductase, encoded by SAG0076_RS111065.
- 3-Hydroxy-OPC6-CoA + NAD+ <=> 3-Oxo-OPC6-CoA + H+ + NADH in the cytosol. 3-Hydroxy-OPC6-CoA:NAD+ Oxidoreductase, encoded by SAG0076_RS111065.
- 3-Hydroxy-OPC8-CoA + NAD+ <=> 3-Oxo-OPC8-CoA + H+ + NADH in the cytosol. 3-Hydroxy-OPC8-CoA:NAD+ Oxidoreductase, encoded by SAG0076_RS111065.

Subsystem: Fatty acid biosynthesis